Pathway: Nucleotide metabolism - Cellvibrio sp. PSBB006
KEGG pathway cell01232
Organism: Cellvibrio sp. PSBB006 (Prokaryotes > Bacteria > other Gammaproteobacteria > Cellvibrio)
Projected from a reference pathway through KEGG orthologs, so not all of it need apply to this organism.
Class: Pathway map

[Deoxyribonucleotide biosynthesis, ADP/GDP/CDP/UDP => dATP/dGTP/dCTP/dUTP (module M00053, complete in this genome)]
(1) ADP => dADP. dADP + Thioredoxin disulfide + H2O <=> Thioredoxin + ADP (R02017, EC 1.17.4.1). Catalysed by ribonucleoside-diphosphate reductase alpha chain: CBR65_01020, CBR65_01300; ribonucleoside-diphosphate reductase beta chain: CBR65_01295.
(2) dADP <=> dATP. ATP + dADP <=> ADP + dATP (R01137, EC 2.7.4.6). Catalysed by nucleoside-diphosphate kinase: CBR65_05570.
(3) New starting compound: GDP => dGDP. dGDP + Thioredoxin disulfide + H2O <=> GDP + Thioredoxin (R02019, EC 1.17.4.1). Catalysed by ribonucleoside-diphosphate reductase alpha chain: CBR65_01020, CBR65_01300; ribonucleoside-diphosphate reductase beta chain: CBR65_01295.
(4) dGDP <=> dGTP. ATP + dGDP <=> ADP + dGTP (R01857, EC 2.7.4.6). Catalysed by nucleoside-diphosphate kinase: CBR65_05570.
(5) New starting compound: CDP => dCDP. dCDP + Thioredoxin disulfide + H2O <=> Thioredoxin + CDP (R02024, EC 1.17.4.1). Catalysed by ribonucleoside-diphosphate reductase alpha chain: CBR65_01020, CBR65_01300; ribonucleoside-diphosphate reductase beta chain: CBR65_01295.
(6) dCDP <=> dCTP. ATP + dCDP <=> ADP + dCTP (R02326, EC 2.7.4.6). Catalysed by nucleoside-diphosphate kinase: CBR65_05570.
(7) New starting compound: UDP <=> dUDP. dUDP + Thioredoxin disulfide + H2O <=> Thioredoxin + UDP (R02018, EC 1.17.4.1). Catalysed by ribonucleoside-diphosphate reductase alpha chain: CBR65_01020, CBR65_01300; ribonucleoside-diphosphate reductase beta chain: CBR65_01295.
(8) dUDP <=> dUTP. ATP + dUDP <=> ADP + dUTP (R02331, EC 2.7.4.6). Catalysed by nucleoside-diphosphate kinase: CBR65_05570.

[Guanine ribonucleotide biosynthesis, IMP => GDP,GTP (module M00050, complete in this genome)]
(1) IMP => Xanthosine 5'-phosphate. IMP + NAD+ + H2O <=> Xanthosine 5'-phosphate + NADH + H+ (R01130, EC 1.1.1.205). Catalysed by IMP dehydrogenase: CBR65_05495.
(2) Xanthosine 5'-phosphate => GMP. ATP + Xanthosine 5'-phosphate + Ammonia <=> AMP + Diphosphate + GMP (R01230, EC 6.3.5.2). Catalysed by GMP synthase (glutamine-hydrolysing): CBR65_05490, CBR65_12575. Alternatively: ATP + Xanthosine 5'-phosphate + L-Glutamine + H2O <=> AMP + Diphosphate + GMP + L-Glutamate (R01231, EC 6.3.5.2). Catalysed by GMP synthase (glutamine-hydrolysing): CBR65_05490, CBR65_12575.
(3) GMP <=> GDP. ATP + GMP <=> ADP + GDP (R00332, EC 2.7.4.8). Catalysed by guanylate kinase: CBR65_14465.
(4) GDP <=> GTP. ATP + GDP <=> ADP + GTP (R00330, EC 2.7.4.6). Catalysed by nucleoside-diphosphate kinase: CBR65_05570.

[Pyrimidine ribonucleotide biosynthesis, UMP => UDP/UTP,CDP/CTP (module M00052, complete in this genome)]
(1) UMP <=> UDP. ATP + UMP <=> ADP + UDP (R00158, EC 2.7.4.22). Catalysed by uridylate kinase: CBR65_07825.
(2) UDP <=> UTP. ATP + UDP <=> ADP + UTP (R00156, EC 2.7.4.6). Catalysed by nucleoside-diphosphate kinase: CBR65_05570.
(3) UTP => CTP. ATP + UTP + Ammonia <=> ADP + Orthophosphate + CTP (R00571, EC 6.3.4.2). Catalysed by CTP synthase: pyrG (CBR65_21270). Alternatively: ATP + UTP + L-Glutamine + H2O <=> ADP + Orthophosphate + CTP + L-Glutamate (R00573, EC 6.3.4.2). Catalysed by CTP synthase: pyrG.
(4) CTP <=> CDP. ATP + CDP <=> ADP + CTP (R00570, EC 2.7.4.6). Catalysed by nucleoside-diphosphate kinase: CBR65_05570.

[Adenine ribonucleotide degradation, AMP => Urate (module M00958, complete in this genome)]
(1) AMP => IMP. Reaction R00181. No gene is listed for this step.
(2) IMP => Inosine. IMP + H2O <=> Inosine + Orthophosphate (R01126, EC 3.1.3.5, 3.1.3.-). Catalysed by 5'-nucleotidase: CBR65_04425, CBR65_10570; 5'-nucleotidase / UDP-sugar diphosphatase: CBR65_12350; GMP/IMP 5'-nucleotidase: CBR65_15065.
(3) From the substrate of step 1: AMP => Adenosine. AMP + H2O <=> Adenosine + Orthophosphate (R00183, EC 3.1.3.5). Catalysed by 5'-nucleotidase: CBR65_04425, CBR65_10570; 5'-nucleotidase / UDP-sugar diphosphatase: CBR65_12350.
(4) Adenosine => Inosine. Adenosine + H2O <=> Inosine + Ammonia (R01560, EC 3.5.4.4). Catalysed by adenosine deaminase: CBR65_01510.
(5) Inosine <=> Hypoxanthine. Inosine + Orthophosphate <=> Hypoxanthine + alpha-D-Ribose 1-phosphate (R01863, EC 2.4.2.1). Catalysed by purine/pyrimidine-nucleoside phosphorylase: CBR65_02415.
(6) Hypoxanthine => Xanthine. Hypoxanthine + NAD+ + H2O <=> Xanthine + NADH + H+ (R01768, EC 1.17.1.4). Catalysed by xanthine dehydrogenase YagR molybdenum-binding subunit: CBR65_00120, CBR65_11005; xanthine dehydrogenase YagS FAD-binding subunit: CBR65_00115, CBR65_11000; xanthine dehydrogenase small subunit: CBR65_01450; xanthine dehydrogenase large subunit: CBR65_01455; xanthine dehydrogenase YagT iron-sulfur-binding subunit: CBR65_00110, CBR65_10995.
(7) Xanthine => Urate. Xanthine + NAD+ + H2O <=> Urate + NADH + H+ (R02103, EC 1.17.1.4). Catalysed by xanthine dehydrogenase YagR molybdenum-binding subunit: CBR65_00120, CBR65_11005; xanthine dehydrogenase YagS FAD-binding subunit: CBR65_00115, CBR65_11000; xanthine dehydrogenase small subunit: CBR65_01450; xanthine dehydrogenase large subunit: CBR65_01455; xanthine dehydrogenase YagT iron-sulfur-binding subunit: CBR65_00110, CBR65_10995.

[Adenine ribonucleotide biosynthesis, IMP => ADP,ATP (module M00049, complete in this genome)]
(1) IMP => N6-(1,2-Dicarboxyethyl)-AMP. GTP + IMP + L-Aspartate <=> GDP + Orthophosphate + N6-(1,2-Dicarboxyethyl)-AMP (R01135, EC 6.3.4.4). Catalysed by adenylosuccinate synthase: CBR65_16695.
(2) N6-(1,2-Dicarboxyethyl)-AMP => AMP. N6-(1,2-Dicarboxyethyl)-AMP <=> Fumarate + AMP (R01083, EC 4.3.2.2). Catalysed by adenylosuccinate lyase: CBR65_07500.
(3) AMP <=> ADP. ATP + AMP <=> 2 ADP (R00127, EC 2.7.4.3). Catalysed by adenylate kinase: CBR65_05440.
(4) ADP <=> ATP. ATP + NDP <=> ADP + Nucleoside triphosphate (R00331, EC 2.7.4.6). Catalysed by nucleoside-diphosphate kinase: CBR65_05570.

[Guanine ribonucleotide degradation, GMP => Urate (module M00959, complete in this genome)]
(1) GMP => Guanosine. GMP + H2O <=> Guanosine + Orthophosphate (R01227, EC 3.1.3.5, 3.1.3.-). Catalysed by 5'-nucleotidase: CBR65_04425, CBR65_10570; 5'-nucleotidase / UDP-sugar diphosphatase: CBR65_12350; GMP/IMP 5'-nucleotidase: CBR65_15065.
(2) Guanosine <=> Guanine. Guanosine + Orthophosphate <=> Guanine + alpha-D-Ribose 1-phosphate (R02147, EC 2.4.2.1). Catalysed by purine/pyrimidine-nucleoside phosphorylase: CBR65_02415.
(3) Guanine => Xanthine. Guanine + H2O <=> Xanthine + Ammonia (R01676, EC 3.5.4.3). Catalysed by guanine deaminase: CBR65_01475.
(4) Xanthine => Urate. Reaction R02103 (CBR65_00120, CBR65_11005, CBR65_00115, CBR65_11000, CBR65_01450, CBR65_01455, CBR65_00110, CBR65_10995), as in step 7 of module M00958.

[Pyrimidine deoxyribonucleotide biosynthesis, UDP => dTTP (module M00938, partly present)]
(1) UDP <=> dUDP. Reaction R02018 (CBR65_01020, CBR65_01300, CBR65_01295), as in step 7 of module M00053.
(2) dUDP <=> dUTP. Reaction R02331 (CBR65_05570), as in step 8 of module M00053.
(3) dUTP => dUMP. Reaction R02100. No gene is listed for this step.
(4) dUMP => dTMP. dUMP + 5,10-Methylenetetrahydrofolate <=> Dihydrofolate + dTMP (R02101, EC 2.1.1.45). Catalysed by thymidylate synthase: CBR65_15110, CBR65_16070.
(5) dTMP => dTDP. ATP + dTMP <=> ADP + dTDP (R02094, EC 2.7.4.9). Catalysed by dTMP kinase: CBR65_02295.
(6) dTDP <=> dTTP. ATP + dTDP <=> ADP + dTTP (R02093, EC 2.7.4.6). Catalysed by nucleoside-diphosphate kinase: CBR65_05570.

[Further reactions]
  AMP => Adenine. AMP + H2O <=> Adenine + D-Ribose 5-phosphate (R00182, EC 3.2.2.4). Catalysed by pyrimidine/purine-5'-nucleotide nucleosidase: CBR65_07440.
  Adenine => Hypoxanthine. Adenine + H2O <=> Hypoxanthine + Ammonia (R01244, EC 3.5.4.2). Catalysed by adenine deaminase: CBR65_01580, CBR65_01840.
  Hypoxanthine => IMP. IMP + Diphosphate <=> Hypoxanthine + 5-Phospho-alpha-D-ribose 1-diphosphate (R01132, EC 2.4.2.8). Catalysed by hypoxanthine phosphoribosyltransferase: CBR65_04755.
  dGTP => Deoxyguanosine. dGTP + H2O <=> Deoxyguanosine + Triphosphate (R01856, EC 3.1.5.1). Catalysed by dGTPase: CBR65_18215.
  dGMP => Deoxyguanosine. dGMP + H2O <=> Deoxyguanosine + Orthophosphate (R01968, EC 3.1.3.5). Catalysed by 5'-nucleotidase: CBR65_04425, CBR65_10570; 5'-nucleotidase / UDP-sugar diphosphatase: CBR65_12350.
  Guanine => GMP. GMP + Diphosphate <=> Guanine + 5-Phospho-alpha-D-ribose 1-diphosphate (R01229, EC 2.4.2.8). Catalysed by hypoxanthine phosphoribosyltransferase: CBR65_04755.
  dGMP <=> dGDP. ATP + dGMP <=> ADP + dGDP (R02090, EC 2.7.4.8). Catalysed by guanylate kinase: CBR65_14465.
  CMP => Cytosine. CMP + H2O <=> Cytosine + D-Ribose 5-phosphate (R00510, EC 3.2.2.10). Catalysed by pyrimidine/purine-5'-nucleotide nucleosidase: CBR65_07440.
  UMP => Uridine. UMP + H2O <=> Uridine + Orthophosphate (R00963, EC 3.1.3.5). Catalysed by 5'-nucleotidase: CBR65_04425, CBR65_10570; 5'-nucleotidase / UDP-sugar diphosphatase: CBR65_12350.
  UMP => Uracil. UMP + H2O <=> Uracil + D-Ribose 5-phosphate (R12955, EC 3.2.2.10). Catalysed by pyrimidine/purine-5'-nucleotide nucleosidase: CBR65_07440.
  Uridine <=> Uracil. Uridine + Orthophosphate <=> Uracil + alpha-D-Ribose 1-phosphate (R01876, EC 2.4.2.2). Catalysed by purine/pyrimidine-nucleoside phosphorylase: CBR65_02415.
  CMP => Cytidine. CMP + H2O <=> Cytidine + Orthophosphate (R00511, EC 3.1.3.5). Catalysed by 5'-nucleotidase: CBR65_04425, CBR65_10570; 5'-nucleotidase / UDP-sugar diphosphatase: CBR65_12350.
  CMP <=> CDP. ATP + CMP <=> ADP + CDP (R00512, EC 2.7.4.25). Catalysed by CMP/dCMP kinase: CBR65_03005.
  Cytidine <=> Cytosine. Cytidine + Orthophosphate <=> Cytosine + alpha-D-Ribose 1-phosphate (R02296, EC 2.4.2.2). Catalysed by purine/pyrimidine-nucleoside phosphorylase: CBR65_02415.
  dUMP => dUDP. ATP + dUMP <=> ADP + dUDP (R02098, EC 2.7.4.9). Catalysed by dTMP kinase: CBR65_02295.
  dUMP => Deoxyuridine. dUMP + H2O <=> Deoxyuridine + Orthophosphate (R02102, EC 3.1.3.5). Catalysed by 5'-nucleotidase: CBR65_04425, CBR65_10570; 5'-nucleotidase / UDP-sugar diphosphatase: CBR65_12350.
  dCMP => Deoxycytidine. dCMP + H2O <=> Deoxycytidine + Orthophosphate (R01664, EC 3.1.3.5). Catalysed by 5'-nucleotidase: CBR65_04425, CBR65_10570; 5'-nucleotidase / UDP-sugar diphosphatase: CBR65_12350.
  dCMP <=> dCDP. ATP + dCMP <=> ADP + dCDP (R01665, EC 2.7.4.25). Catalysed by CMP/dCMP kinase: CBR65_03005.
  dCTP => dUTP. dCTP + H2O <=> dUTP + Ammonia (R02325, EC 3.5.4.13). Catalysed by dCTP deaminase: CBR65_21520.
  dTMP => Thymidine. dTMP + H2O <=> Thymidine + Orthophosphate (R01569, EC 3.1.3.5). Catalysed by 5'-nucleotidase: CBR65_04425, CBR65_10570; 5'-nucleotidase / UDP-sugar diphosphatase: CBR65_12350.
  dTMP => Thymine. dTMP + H2O <=> Thymine + 2-Deoxy-D-ribose 1-phosphate (R12956, EC 3.2.2.10). Catalysed by pyrimidine/purine-5'-nucleotide nucleosidase: CBR65_07440.
  Thymidine <=> Thymine. Thymidine + Orthophosphate <=> Thymine + 2-Deoxy-D-ribose 1-phosphate (R01570, EC 2.4.2.2, 2.4.2.4). Catalysed by thymidine phosphorylase: CBR65_04120; purine/pyrimidine-nucleoside phosphorylase: CBR65_02415.
  dTTP => dTMP. dTTP + H2O <=> dTMP + Diphosphate (R11323, EC 3.6.1.9, 3.6.1.-). Catalysed by nucleoside triphosphate diphosphatase: CBR65_21245; nucleoside triphosphate pyrophosphatase: CBR65_20235.
  Adenosine <=> Adenine. Adenosine + Orthophosphate <=> Adenine + alpha-D-Ribose 1-phosphate (R01561, EC 2.4.2.1). Catalysed by purine/pyrimidine-nucleoside phosphorylase: CBR65_02415.
  Xanthine => Xanthosine 5'-phosphate. Xanthosine 5'-phosphate + Diphosphate <=> Xanthine + 5-Phospho-alpha-D-ribose 1-diphosphate (R02142, EC 2.4.2.8). Catalysed by hypoxanthine phosphoribosyltransferase: CBR65_04755.
  Xanthosine 5'-phosphate => Xanthosine. Xanthosine 5'-phosphate + H2O <=> Xanthosine + Orthophosphate (R02719, EC 3.1.3.5). Catalysed by 5'-nucleotidase: CBR65_04425, CBR65_10570; 5'-nucleotidase / UDP-sugar diphosphatase: CBR65_12350.
  Xanthosine <=> Xanthine. Xanthosine + Orthophosphate <=> Xanthine + alpha-D-Ribose 1-phosphate (R02297, EC 2.4.2.1). Catalysed by purine/pyrimidine-nucleoside phosphorylase: CBR65_02415.
  ATP => AMP. ATP + H2O <=> AMP + Diphosphate (R00087, EC 3.6.1.9). Catalysed by nucleoside triphosphate diphosphatase: CBR65_21245.
  ATP => dATP. ATP + Formate <=> dATP + CO2 + H2O (R11634, EC 1.1.98.6). Catalysed by ribonucleoside-triphosphate reductase (formate): CBR65_00990.
  GTP => GMP. GTP + H2O <=> GMP + Diphosphate (R00426, EC 3.6.1.9). Catalysed by nucleoside triphosphate diphosphatase: CBR65_21245.
  GTP => dGTP. GTP + Formate <=> dGTP + CO2 + H2O (R11633, EC 1.1.98.6). Catalysed by ribonucleoside-triphosphate reductase (formate): CBR65_00990.
  UTP => UMP. UTP + H2O <=> UMP + Diphosphate (R00662, EC 3.6.1.9, 3.6.1.-). Catalysed by nucleoside triphosphate diphosphatase: CBR65_21245; nucleoside triphosphate pyrophosphatase: CBR65_20235.
  UTP => dUTP. UTP + Formate <=> dUTP + CO2 + H2O (R11635, EC 1.1.98.6). Catalysed by ribonucleoside-triphosphate reductase (formate): CBR65_00990.
  CTP => CMP. CTP + H2O <=> CMP + Diphosphate (R00515, EC 3.6.1.9, 3.6.1.-). Catalysed by nucleoside triphosphate diphosphatase: CBR65_21245; nucleoside triphosphate pyrophosphatase: CBR65_20235.
  CTP => dCTP. CTP + Formate <=> dCTP + CO2 + H2O (R11636, EC 1.1.98.6). Catalysed by ribonucleoside-triphosphate reductase (formate): CBR65_00990.
  XTP => Xanthosine 5'-phosphate. XTP + H2O <=> Xanthosine 5'-phosphate + Diphosphate (R02720, EC 3.6.1.66). Catalysed by XTP/dITP diphosphohydrolase: CBR65_11505.
  dIDP <=> dITP. ATP + dIDP <=> ADP + dITP (R03530, EC 2.7.4.6). Catalysed by nucleoside-diphosphate kinase: CBR65_05570.
  dITP => 2'-Deoxyinosine 5'-phosphate. dITP + H2O <=> 2'-Deoxyinosine 5'-phosphate + Diphosphate (R03531, EC 3.6.1.66). Catalysed by XTP/dITP diphosphohydrolase: CBR65_11505.
  2'-Deoxyinosine 5'-phosphate => Deoxyinosine. 2'-Deoxyinosine 5'-phosphate + H2O <=> Deoxyinosine + Orthophosphate (R12958, EC 3.1.3.5). Catalysed by 5'-nucleotidase: CBR65_04425, CBR65_10570; 5'-nucleotidase / UDP-sugar diphosphatase: CBR65_12350.
  IDP <=> ITP. ATP + IDP <=> ADP + ITP (R00722, EC 2.7.4.6). Catalysed by nucleoside-diphosphate kinase: CBR65_05570.
  dAMP <=> dADP. ATP + dAMP <=> ADP + dADP (R01547, EC 2.7.4.3). Catalysed by adenylate kinase: CBR65_05440.
  dAMP => Deoxyadenosine. dAMP + H2O <=> Deoxyadenosine + Orthophosphate (R02088, EC 3.1.3.5). Catalysed by 5'-nucleotidase: CBR65_04425, CBR65_10570; 5'-nucleotidase / UDP-sugar diphosphatase: CBR65_12350.
  Deoxyadenosine => Deoxyinosine. Deoxyadenosine + H2O <=> Deoxyinosine + Ammonia (R02556, EC 3.5.4.4). Catalysed by adenosine deaminase: CBR65_01510.

[Modules complete in this genome]
  Adenine ribonucleotide biosynthesis, IMP => ADP,ATP (M00049)
  Guanine ribonucleotide biosynthesis, IMP => GDP,GTP (M00050)
  Pyrimidine ribonucleotide biosynthesis, UMP => UDP/UTP,CDP/CTP (M00052)
  Deoxyribonucleotide biosynthesis, ADP/GDP/CDP/UDP => dATP/dGTP/dCTP/dUTP (M00053)
  Guanine ribonucleotide degradation, GMP => Urate (M00959)
  Adenine ribonucleotide degradation, AMP => Urate (M00958)
